One subsystem of Acetobacter_nitrogenifigens_DSM_23921_SEED_model (sandialabs/RetSynth), a genome-scale metabolic model of Acetobacter nitrogenifigens DSM 23921 = NBRC 105050: 9 reactions and 5 genes.
The model file names no subsystems; reactions are grouped by the subsystem or pathway that their identifiers have in BiGG, VMH, KEGG or MetaCyc, so a group may be only a fragment of its pathway.

1. 5-amino-6-(5-phosphoribitylamino)uracil:NADP+ 1'-oxidoreductase, EC 1.1.1.193
   5-Amino-6--5-phosphoribitylaminouracil + NADP <=> H+ + 5-Amino-6--5-phosphoribosylaminouracil + NADPH  (cytosol_0)
   Genes: kb|g.206997.CDS.268

2. GTP 7,8-8,9-dihydrolase (pyrophosphate-forming), EC 3.5.4.25
   3 H2O + GTP => 2,5-Diamino-6-(5'-phosphoribosylamino)-4-pyrimidineone + H+ + PPi + Formate  (cytosol_0)
   Genes: kb|g.206997.CDS.799

3. 2,5-Diamino-6-hydroxy-4-(5-phosphoribosylamino)-pyrimidine, EC 3.5.4.26
   2,5-Diamino-6-(5'-phosphoribosylamino)-4-pyrimidineone + H+ + H2O => 5-Amino-6--5-phosphoribosylaminouracil + NH3  (cytosol_0)
   Genes: kb|g.206997.CDS.268 and kb|g.206997.CDS.268

4. 3,4-Dihydroxy-2-butanone 4-phosphate synthase, EC 4.1.99.12
   D-Ribulose5-phosphate => H+ + 3-4-dihydroxy-2-butanone4-phosphate + Formate  (cytosol_0)
   Genes: kb|g.206997.CDS.799 and kb|g.206997.CDS.799

5. 6,7-Dimethyl-8-(1-D-ribityl)lumazine:6,7-dimethyl-8-(1-D-ribityl), EC 2.5.1.9
   4--1-D-Ribitylamino-5-aminouracil + 3-4-dihydroxy-2-butanone4-phosphate <=> 6-7-Dimethyl-8--1-D-ribityllumazine + H+ + 2 H2O + Phosphate  (cytosol_0)
   Genes: kb|g.206997.CDS.592

6. 6,7-Dimethyl-8-(1-D-ribityl)lumazine:6,7-dimethyl-8-(1-D-ribityl), EC 2.5.1.9
   2 6-7-Dimethyl-8--1-D-ribityllumazine => 4--1-D-Ribitylamino-5-aminouracil + Riboflavin  (cytosol_0)
   Genes: kb|g.206997.CDS.84

7. ATP:riboflavin 5'-phosphotransferase, EC 2.7.1.26
   ATP + Riboflavin <=> FMN + ADP  (cytosol_0)
   Genes: kb|g.206997.CDS.1580 and kb|g.206997.CDS.1580

8. ATP:FMN adenylyltransferase, EC 2.7.7.2
   ATP + FMN => FAD + PPi  (cytosol_0)
   Genes: kb|g.206997.CDS.1580 and kb|g.206997.CDS.1580

9. pyrimidine phosphatase, EC 3.1.3.-
   5-Amino-6--5-phosphoribitylaminouracil + H2O => H+ + 4--1-D-Ribitylamino-5-aminouracil + Phosphate  (cytosol_0)
   Genes: unknown gene

Genes: kb|g.206997.CDS.84, kb|g.206997.CDS.268, kb|g.206997.CDS.1580, kb|g.206997.CDS.799, kb|g.206997.CDS.592

Subsystem: Riboflavin metabolism